Nucleotide metabolism - Arachidicoccus soli
KEGG pathway ark01232
Organism: Arachidicoccus soli (Prokaryotes > Bacteria > Bacteroidota > Arachidicoccus)
Projected from a reference pathway through KEGG orthologs, so not all of it need apply to this organism.
Class: Pathway map

[Deoxyribonucleotide biosynthesis, ADP/GDP/CDP/UDP => dATP/dGTP/dCTP/dUTP (module M00053, complete in this genome)]
1. ADP => dADP. dADP + Thioredoxin disulfide + H2O <=> Thioredoxin + ADP (R02017, EC 1.17.4.1). Catalysed by ribonucleoside-diphosphate reductase alpha chain: D6B99_10175; ribonucleoside-diphosphate reductase beta chain: D6B99_10180.
2. dADP <=> dATP. ATP + dADP <=> ADP + dATP (R01137, EC 2.7.4.6). Catalysed by nucleoside-diphosphate kinase: D6B99_14045.
3. New starting compound: GDP => dGDP. dGDP + Thioredoxin disulfide + H2O <=> GDP + Thioredoxin (R02019, EC 1.17.4.1). Catalysed by ribonucleoside-diphosphate reductase alpha chain: D6B99_10175; ribonucleoside-diphosphate reductase beta chain: D6B99_10180.
4. dGDP <=> dGTP. ATP + dGDP <=> ADP + dGTP (R01857, EC 2.7.4.6). Catalysed by nucleoside-diphosphate kinase: D6B99_14045.
5. New starting compound: CDP => dCDP. dCDP + Thioredoxin disulfide + H2O <=> Thioredoxin + CDP (R02024, EC 1.17.4.1). Catalysed by ribonucleoside-diphosphate reductase alpha chain: D6B99_10175; ribonucleoside-diphosphate reductase beta chain: D6B99_10180.
6. dCDP <=> dCTP. ATP + dCDP <=> ADP + dCTP (R02326, EC 2.7.4.6). Catalysed by nucleoside-diphosphate kinase: D6B99_14045.
7. New starting compound: UDP <=> dUDP. dUDP + Thioredoxin disulfide + H2O <=> Thioredoxin + UDP (R02018, EC 1.17.4.1). Catalysed by ribonucleoside-diphosphate reductase alpha chain: D6B99_10175; ribonucleoside-diphosphate reductase beta chain: D6B99_10180.
8. dUDP <=> dUTP. ATP + dUDP <=> ADP + dUTP (R02331, EC 2.7.4.6). Catalysed by nucleoside-diphosphate kinase: D6B99_14045.

[Guanine ribonucleotide biosynthesis, IMP => GDP,GTP (module M00050, complete in this genome)]
1. IMP => Xanthosine 5'-phosphate. IMP + NAD+ + H2O <=> Xanthosine 5'-phosphate + NADH + H+ (R01130, EC 1.1.1.205). Catalysed by IMP dehydrogenase: guaB (D6B99_04465).
2. Xanthosine 5'-phosphate => GMP. ATP + Xanthosine 5'-phosphate + Ammonia <=> AMP + Diphosphate + GMP (R01230, EC 6.3.5.2). Catalysed by GMP synthase (glutamine-hydrolysing): D6B99_02730, D6B99_08845. Alternatively: ATP + Xanthosine 5'-phosphate + L-Glutamine + H2O <=> AMP + Diphosphate + GMP + L-Glutamate (R01231, EC 6.3.5.2). Catalysed by GMP synthase (glutamine-hydrolysing): D6B99_02730, D6B99_08845.
3. GMP <=> GDP. ATP + GMP <=> ADP + GDP (R00332, EC 2.7.4.8). Catalysed by guanylate kinase: D6B99_07865.
4. GDP <=> GTP. ATP + GDP <=> ADP + GTP (R00330, EC 2.7.4.6). Catalysed by nucleoside-diphosphate kinase: D6B99_14045.

[Pyrimidine ribonucleotide biosynthesis, UMP => UDP/UTP,CDP/CTP (module M00052, complete in this genome)]
1. UMP <=> UDP. ATP + UMP <=> ADP + UDP (R00158, EC 2.7.4.22). Catalysed by uridylate kinase: D6B99_10115.
2. UDP <=> UTP. ATP + UDP <=> ADP + UTP (R00156, EC 2.7.4.6). Catalysed by nucleoside-diphosphate kinase: D6B99_14045.
3. UTP => CTP. ATP + UTP + Ammonia <=> ADP + Orthophosphate + CTP (R00571, EC 6.3.4.2). Catalysed by CTP synthase: D6B99_01235. Alternatively: ATP + UTP + L-Glutamine + H2O <=> ADP + Orthophosphate + CTP + L-Glutamate (R00573, EC 6.3.4.2). Catalysed by CTP synthase: D6B99_01235.
4. CTP <=> CDP. ATP + CDP <=> ADP + CTP (R00570, EC 2.7.4.6). Catalysed by nucleoside-diphosphate kinase: D6B99_14045.

[Adenine ribonucleotide biosynthesis, IMP => ADP,ATP (module M00049, complete in this genome)]
1. IMP => N6-(1,2-Dicarboxyethyl)-AMP. GTP + IMP + L-Aspartate <=> GDP + Orthophosphate + N6-(1,2-Dicarboxyethyl)-AMP (R01135, EC 6.3.4.4). Catalysed by adenylosuccinate synthase: D6B99_00830.
2. N6-(1,2-Dicarboxyethyl)-AMP => AMP. N6-(1,2-Dicarboxyethyl)-AMP <=> Fumarate + AMP (R01083, EC 4.3.2.2). Catalysed by adenylosuccinate lyase: D6B99_02550.
3. AMP <=> ADP. ATP + AMP <=> 2 ADP (R00127, EC 2.7.4.3). Catalysed by adenylate kinase: D6B99_15090.
4. ADP <=> ATP. ATP + NDP <=> ADP + Nucleoside triphosphate (R00331, EC 2.7.4.6). Catalysed by nucleoside-diphosphate kinase: D6B99_14045.

[Pyrimidine deoxyribonucleotide biosynthesis, UDP => dTTP (module M00938, partly present)]
1. UDP <=> dUDP. Reaction R02018 (D6B99_10175, D6B99_10180), as in step 7 of module M00053.
2. dUDP <=> dUTP. Reaction R02331 (D6B99_14045), as in step 8 of module M00053.
3. dUTP => dUMP. dUTP + H2O <=> dUMP + Diphosphate (R02100, EC 3.6.1.23). Catalysed by dUTP diphosphatase: D6B99_04520.
4. dUMP => dTMP. dUMP + 5,10-Methylenetetrahydrofolate <=> Dihydrofolate + dTMP (R02101, EC 2.1.1.45). Catalysed by thymidylate synthase: D6B99_14440.
5. dTMP => dTDP. Reaction R02094. No gene is listed for this step.
6. dTDP <=> dTTP. ATP + dTDP <=> ADP + dTTP (R02093, EC 2.7.4.6). Catalysed by nucleoside-diphosphate kinase: D6B99_14045.

[Guanine ribonucleotide degradation, GMP => Urate (module M00959, partly present)]
1. GMP => Guanosine. GMP + H2O <=> Guanosine + Orthophosphate (R01227, EC 3.1.3.5). Catalysed by 5'/3'-nucleotidase: surE (D6B99_14470).
2. Guanosine <=> Guanine. Guanosine + Orthophosphate <=> Guanine + alpha-D-Ribose 1-phosphate (R02147, EC 2.4.2.1). Catalysed by purine-nucleoside phosphorylase: D6B99_08160.
3. Guanine => Xanthine. Guanine + H2O <=> Xanthine + Ammonia (R01676, EC 3.5.4.3). Catalysed by guanine deaminase: D6B99_04840.
4. Xanthine => Urate. Reaction R02103 or R02107. No gene is listed for this step.

[Further reactions]
  IMP => Inosine. IMP + H2O <=> Inosine + Orthophosphate (R01126, EC 3.1.3.5). Catalysed by 5'/3'-nucleotidase: surE.
  AMP => Adenosine. AMP + H2O <=> Adenosine + Orthophosphate (R00183, EC 3.1.3.5). Catalysed by 5'/3'-nucleotidase: surE.
  Inosine <=> Hypoxanthine. Inosine + Orthophosphate <=> Hypoxanthine + alpha-D-Ribose 1-phosphate (R01863, EC 2.4.2.1). Catalysed by purine-nucleoside phosphorylase: D6B99_08160.
  AMP => Adenine. AMP + H2O <=> Adenine + D-Ribose 5-phosphate (R00182, EC 3.2.2.4). Catalysed by AMP nucleosidase: D6B99_10365.
  Adenine => Hypoxanthine. Adenine + H2O <=> Hypoxanthine + Ammonia (R01244, EC 3.5.4.2). Catalysed by adenine deaminase: ade (D6B99_01115).
  Hypoxanthine => IMP. IMP + Diphosphate <=> Hypoxanthine + 5-Phospho-alpha-D-ribose 1-diphosphate (R01132, EC 2.4.2.8). Catalysed by hypoxanthine phosphoribosyltransferase: hpt (D6B99_11565).
  dGMP => Deoxyguanosine. dGMP + H2O <=> Deoxyguanosine + Orthophosphate (R01968, EC 3.1.3.5). Catalysed by 5'/3'-nucleotidase: surE.
  Deoxyguanosine <=> Guanine. Deoxyguanosine + Orthophosphate <=> Guanine + 2-Deoxy-D-ribose 1-phosphate (R01969, EC 2.4.2.1). Catalysed by purine-nucleoside phosphorylase: D6B99_08160.
  Guanine => GMP. GMP + Diphosphate <=> Guanine + 5-Phospho-alpha-D-ribose 1-diphosphate (R01229, EC 2.4.2.8). Catalysed by hypoxanthine phosphoribosyltransferase: hpt.
  dGMP <=> dGDP. ATP + dGMP <=> ADP + dGDP (R02090, EC 2.7.4.8). Catalysed by guanylate kinase: D6B99_07865.
  Uracil => UMP. UMP + Diphosphate <=> Uracil + 5-Phospho-alpha-D-ribose 1-diphosphate (R00966, EC 2.4.2.9). Catalysed by uracil phosphoribosyltransferase: D6B99_01180; pyrimidine operon attenuation protein / uracil phosphoribosyltransferase: D6B99_01650, pyrR (D6B99_08140).
  UMP => Uridine. UMP + H2O <=> Uridine + Orthophosphate (R00963, EC 3.1.3.5). Catalysed by 5'/3'-nucleotidase: surE.
  Uridine <=> Uracil. Uridine + Orthophosphate <=> Uracil + alpha-D-Ribose 1-phosphate (R01876, EC 2.4.2.3). Catalysed by uridine phosphorylase: D6B99_04420.
  CMP => Cytidine. CMP + H2O <=> Cytidine + Orthophosphate (R00511, EC 3.1.3.5). Catalysed by 5'/3'-nucleotidase: surE.
  CMP <=> CDP. ATP + CMP <=> ADP + CDP (R00512, EC 2.7.4.25). Catalysed by CMP/dCMP kinase: D6B99_13000.
  Cytidine => Uridine. Cytidine + H2O <=> Uridine + Ammonia (R01878, EC 3.5.4.5). Catalysed by cytidine deaminase: D6B99_13080.
  dUMP => Deoxyuridine. dUMP + H2O <=> Deoxyuridine + Orthophosphate (R02102, EC 3.1.3.5). Catalysed by 5'/3'-nucleotidase: surE.
  Deoxyuridine => dUMP. ATP + Deoxyuridine <=> ADP + dUMP (R02099, EC 2.7.1.21). Catalysed by thymidine kinase: D6B99_04595.
  dCMP => Deoxycytidine. dCMP + H2O <=> Deoxycytidine + Orthophosphate (R01664, EC 3.1.3.5). Catalysed by 5'/3'-nucleotidase: surE.
  Deoxycytidine => dCMP. ATP + Deoxycytidine <=> ADP + dCMP (R01666, EC 2.7.1.74). Catalysed by deoxyadenosine/deoxycytidine kinase: D6B99_05025.
  dCMP <=> dCDP. ATP + dCMP <=> ADP + dCDP (R01665, EC 2.7.4.25). Catalysed by CMP/dCMP kinase: D6B99_13000.
  Deoxycytidine => Deoxyuridine. Deoxycytidine + H2O <=> Deoxyuridine + Ammonia (R02485, EC 3.5.4.5). Catalysed by cytidine deaminase: D6B99_13080.
  dCTP => dUTP. dCTP + H2O <=> dUTP + Ammonia (R02325, EC 3.5.4.13). Catalysed by dCTP deaminase: D6B99_03845.
  dTMP => Thymidine. dTMP + H2O <=> Thymidine + Orthophosphate (R01569, EC 3.1.3.5). Catalysed by 5'/3'-nucleotidase: surE.
  Thymidine => dTMP. ATP + Thymidine <=> ADP + dTMP (R01567, EC 2.7.1.21). Catalysed by thymidine kinase: D6B99_04595.
  dTTP => dTMP. dTTP + H2O <=> dTMP + Diphosphate (R11323, EC 3.6.1.-). Catalysed by nucleoside triphosphate pyrophosphatase: maf (D6B99_03245).
  Adenosine <=> Adenine. Adenosine + Orthophosphate <=> Adenine + alpha-D-Ribose 1-phosphate (R01561, EC 2.4.2.1). Catalysed by purine-nucleoside phosphorylase: D6B99_08160.
  Xanthine => Xanthosine 5'-phosphate. Xanthosine 5'-phosphate + Diphosphate <=> Xanthine + 5-Phospho-alpha-D-ribose 1-diphosphate (R02142, EC 2.4.2.8). Catalysed by hypoxanthine phosphoribosyltransferase: hpt.
  Xanthosine 5'-phosphate => Xanthosine. Xanthosine 5'-phosphate + H2O <=> Xanthosine + Orthophosphate (R02719, EC 3.1.3.5). Catalysed by 5'/3'-nucleotidase: surE.
  Xanthosine <=> Xanthine. Xanthosine + Orthophosphate <=> Xanthine + alpha-D-Ribose 1-phosphate (R02297, EC 2.4.2.1). Catalysed by purine-nucleoside phosphorylase: D6B99_08160.
  UTP => UMP. UTP + H2O <=> UMP + Diphosphate (R00662, EC 3.6.1.-). Catalysed by nucleoside triphosphate pyrophosphatase: maf.
  CTP => CMP. CTP + H2O <=> CMP + Diphosphate (R00515, EC 3.6.1.-). Catalysed by nucleoside triphosphate pyrophosphatase: maf.
  XTP => Xanthosine 5'-phosphate. XTP + H2O <=> Xanthosine 5'-phosphate + Diphosphate (R02720, EC 3.6.1.66). Catalysed by XTP/dITP diphosphohydrolase: rdgB (D6B99_10050).
  dIDP <=> dITP. ATP + dIDP <=> ADP + dITP (R03530, EC 2.7.4.6). Catalysed by nucleoside-diphosphate kinase: D6B99_14045.
  dITP => 2'-Deoxyinosine 5'-phosphate. dITP + H2O <=> 2'-Deoxyinosine 5'-phosphate + Diphosphate (R03531, EC 3.6.1.66). Catalysed by XTP/dITP diphosphohydrolase: rdgB.
  2'-Deoxyinosine 5'-phosphate => Deoxyinosine. 2'-Deoxyinosine 5'-phosphate + H2O <=> Deoxyinosine + Orthophosphate (R12958, EC 3.1.3.5). Catalysed by 5'/3'-nucleotidase: surE.
  Deoxyinosine <=> Hypoxanthine. Deoxyinosine + Orthophosphate <=> Hypoxanthine + 2-Deoxy-D-ribose 1-phosphate (R02748, EC 2.4.2.1). Catalysed by purine-nucleoside phosphorylase: D6B99_08160.
  IDP <=> ITP. ATP + IDP <=> ADP + ITP (R00722, EC 2.7.4.6). Catalysed by nucleoside-diphosphate kinase: D6B99_14045.
  dAMP <=> dADP. ATP + dAMP <=> ADP + dADP (R01547, EC 2.7.4.3). Catalysed by adenylate kinase: D6B99_15090.
  dAMP => Deoxyadenosine. dAMP + H2O <=> Deoxyadenosine + Orthophosphate (R02088, EC 3.1.3.5). Catalysed by 5'/3'-nucleotidase: surE.
  Deoxyadenosine => dAMP. ATP + Deoxyadenosine <=> ADP + dAMP (R02089, EC 2.7.1.76). Catalysed by deoxyadenosine/deoxycytidine kinase: D6B99_05025.
  Deoxyadenosine <=> Adenine. Deoxyadenosine + Orthophosphate <=> Adenine + 2-Deoxy-D-ribose 1-phosphate (R02557, EC 2.4.2.1). Catalysed by purine-nucleoside phosphorylase: D6B99_08160.

[Modules complete in this genome]
  Adenine ribonucleotide biosynthesis, IMP => ADP,ATP (M00049)
  Guanine ribonucleotide biosynthesis, IMP => GDP,GTP (M00050)
  Pyrimidine ribonucleotide biosynthesis, UMP => UDP/UTP,CDP/CTP (M00052)
  Deoxyribonucleotide biosynthesis, ADP/GDP/CDP/UDP => dATP/dGTP/dCTP/dUTP (M00053)
